One subsystem of KB1 (AGStecher/OMM12-Resource), a genome-scale metabolic model of Enterococcus faecalis: 10 reactions and 3 genes.

reaction | equation | compartment | EC | gene rule | PMID
S-Adenosyl-L-homocysteine homocysteinylribohydrolase | H2O + S-Adenosyl-homocysteine <-> Adenine + S-Ribosylhomocysteine | cytosol | 3.2.2.9 | QQR12820_1 | -
Methylthioadenosine methylthioribohydrolase | H2O + 5-Methylthioadenosine <-> Adenine + 5-Methylthio-D-ribose | cytosol | 3.2.2.9, 3.2.2.16 | QQR12820_1 | -
5'-deoxyadenosine nuclosidase | H2O + 5'-Deoxyadenosine <-> Adenine + 5'-deoxyribose | cytosol | 3.2.2.9 | QQR12820_1 | -
5'-deoxyadenosine nuclosidase | H2O + 5'-Deoxyadenosine <-> Adenine + 5-Deoxy-D-ribose | cytosol | 3.2.2.9 | QQR12820_1 | -
S-(5-deoxy-D-ribos-5-yl)-L-homocysteine homocysteine-lyase | H2O + S-Ribosylhomocysteine <-> D-Ribose + Homocysteine | cytosol | 4.4.1.21, 3.13.1.2 | QQR11914_1 | -
5-Methyltetrahydropteroyltri-L-glutamate:L-homocysteine S-methyltransferase | Homocysteine + 5-Methyltetrahydropteroyltri-L-glutamate -> L-Methionine + Tetrahydropteroyltri-L-glutamate | cytosol | 2.1.1.14 | - | -
ATP:L-methionine S-adenosyltransferase | H2O + ATP + L-Methionine -> PPi + Phosphate + H+ + S-Adenosyl-L-methionine | cytosol | 2.5.1.6, 2.4.2.13 | QQR11525_1 | -
5-methyltetrahydropteroyltri-L-glutamate:L-selenohomocysteine Se-methyltransferase | 5-Methyltetrahydropteroyltri-L-glutamate + Selenohomocysteine <-> Tetrahydropteroyltri-L-glutamate + Selenomethionine | cytosol | 2.1.1.14 | - | -
ATP:L-selenomethione S-adenosyltransferase | H2O + ATP + Selenomethionine -> PPi + Phosphate + H+ + Se-Adenosylselenomethionine | cytosol | 2.5.1.6, 2.4.2.13 | QQR11525_1 | -
S-ribosylhomocysteine lyase | S-Ribosylhomocysteine <-> Homocysteine + 4-5-dihydroxy-2-3-pentanedione | cytosol | 4.4.1.21, 3.13.1.2 | QQR11914_1 | -

Subsystem: S-adenosyl-L-methionine salvage I